# Cardiolipin Biosynthesis CL(i-12:0/i-16:0/i-16:0/i-20:0) (SMP0052548, PW053456)

Organism: Homo sapiens
Category: Disease

## Summary
Cardiolipin (CL) is an important component of the inner mitochondrial membrane where it constitutes about 20% of the total lipid composition. It is essential for the optimal function of numerous enzymes that are involved in mitochondrial energy metabolism. (Wikipedia) Cardiolipin biosynthesis occurs mainly in the mitochondria, but there also exists an alternative synthesis route for CDP-diacylglycerol that takes place in the endoplasmic reticulum. This second route may supplement this pathway. All membrane-localized enzymes are coloured dark green in the image. First, dihydroxyacetone phosphate (or glycerone phosphate) from glycolysis is used by the cytosolic enzyme glycerol-3-phosphate dehydrogenase [NAD(+)] to synthesize sn-glycerol 3-phosphate. Second, the mitochondrial outer membrane enzyme glycerol-3-phosphate acyltransferase esterifies an acyl-group to the sn-1 position of sn-glycerol 3-phosphate to form 1-acyl-sn-glycerol 3-phosphate (lysophosphatidic acid or LPA). Third, the enzyme 1-acyl-sn-glycerol-3-phosphate acyltransferase converts LPA into phosphatidic acid (PA or 1,2-diacyl-sn-glycerol 3-phosphate) by esterifying an acyl-group to the sn-2 position of the glycerol backbone. PA is then transferred to the inner mitochondrial membrane to continue cardiolipin synthesis. Fourth, magnesium-dependent phosphatidate cytidylyltransferase catalyzes the conversion of PA into CDP-diacylglycerol. Fifth, CDP-diacylglycerol--glycerol-3-phosphate 3-phosphatidyltransferase synthesizes phosphatidylglycerophosphate (PGP). Sixth, phosphatidylglycerophosphatase and protein-tyrosine phosphatase dephosphorylates PGP to form phosphatidylglycerol (PG). Last, cardiolipin synthase catalyzes the synthesis of cardiolipin by transferring a phosphatidyl group from a second CDP-diacylglycerol to PG. It requires a divalent metal cation cofactor. Newly synthesized cardiolipins undergo remodeling, a process carried out by the enzyme tafazzin. A mutated tafazzin gene disrupts this post-synthetic remodeling and causes Barth syndrome (BTHS), an X-linked human disease (PMID: 16973164). BTHS patients seem to lack acyl specificity and consequently, many potential cardiolipin species can exist (PMID: 16226238).

## Proteins
Phosphatidate cytidylyltransferase 2 (CDS2, O95674); Cardiolipin synthase (CRLS1, Q9UJA2); CDP-diacylglycerol--glycerol-3-phosphate 3-phosphatidyltransferase, mitochondrial (PGS1, Q32NB8); Glycerol-3-phosphate acyltransferase 1, mitochondrial (GPAM, Q9HCL2); Glycerol-3-phosphate dehydrogenase [NAD(+)], cytoplasmic (GPD1, P21695); Phosphatidylglycerophosphatase and protein-tyrosine phosphatase 1 (PTPMT1, Q8WUK0); 1-acyl-sn-glycerol-3-phosphate acyltransferase epsilon (AGPAT5, Q9NUQ2)

## Metabolites
CDP-DG(i-12:0/i-16:0); CDP-DG(i-16:0/i-20:0); CL(i-12:0/i-16:0/i-16:0/i-20:0); Coenzyme A; Cytidine monophosphate; Cytidine triphosphate; Dihydroxyacetone phosphate; Glycerol 3-phosphate; Hydrogen Ion; Isododecanoyl-CoA; Isohexadecanoyl-CoA; LPA(i-12:0/0:0); NAD; NADH; PA(i-12:0/i-16:0); PG(i-12:0/i-16:0); PGP(i-12:0/i-16:0); Phosphate; Pyrophosphate; Water

## Reactions and transport
1. NADH + Dihydroxyacetone phosphate + Hydrogen Ion => NAD + Glycerol 3-phosphate; catalysed by Glycerol-3-phosphate dehydrogenase [NAD(+)], cytoplasmic (GPD1)
2. Isododecanoyl-CoA + Glycerol 3-phosphate => Coenzyme A + LPA(i-12:0/0:0); catalysed by Glycerol-3-phosphate acyltransferase 1, mitochondrial (GPAM)
3. LPA(i-12:0/0:0) + Isohexadecanoyl-CoA => Coenzyme A + PA(i-12:0/i-16:0); catalysed by 1-acyl-sn-glycerol-3-phosphate acyltransferase epsilon (AGPAT5)
4. Cytidine triphosphate + PA(i-12:0/i-16:0) => CDP-DG(i-12:0/i-16:0) + Pyrophosphate; catalysed by Phosphatidate cytidylyltransferase 2 (CDS2); EC 2.7.7.41
5. CDP-DG(i-12:0/i-16:0) + Glycerol 3-phosphate => Cytidine monophosphate + PGP(i-12:0/i-16:0); catalysed by CDP-diacylglycerol--glycerol-3-phosphate 3-phosphatidyltransferase, mitochondrial (PGS1); EC 2.7.8.5
6. Water + PGP(i-12:0/i-16:0) => PG(i-12:0/i-16:0) + Phosphate; catalysed by Phosphatidylglycerophosphatase and protein-tyrosine phosphatase 1 (PTPMT1)
7. PG(i-12:0/i-16:0) + CDP-DG(i-16:0/i-20:0) => Cytidine monophosphate + CL(i-12:0/i-16:0/i-16:0/i-20:0); catalysed by Cardiolipin synthase (CRLS1)

## Linked pathways
Glycolysis via Dihydroxyacetone phosphate

## References
PMID 16678169, PMID 21173190, PMID 22409430, PMID 18238778, PMID 16460752, PMID 24549054, PMID 7772607, PMID 14702039, PMID 17974005